One subsystem of myb71 (jotech/gapseq), a genome-scale metabolic model of an organism or community that the file does not name: 20 reactions and 21 genes.

1. pyruvate:thiamin diphosphate acetaldehydetransferase (decarboxylating), EC 1.2.4.1
   H+ + Pyruvate + TPP → CO2 + 2-Hydroxyethyl-ThPP  (cytosol)
   Genes: (MYb71_1_1456 or MYb71_1_910 or MYb71_2_1327 or MYb71_2_709) and (MYb71_1_1457 or MYb71_1_909 or MYb71_2_708) and (MYb71_1_1705 or MYb71_1_1995 or MYb71_1_393 or MYb71_2_1378 or MYb71_2_2100 or MYb71_2_700 or MYb71_2_767)
   KEGG R00014; MetaNetX MNXR102428

2. Ethanol:NAD+ oxidoreductase, EC 1.1.1.1
   NAD + Ethanol ⇌ H+ + NADH + Acetaldehyde  (cytosol)
   Genes: MYb71_1_142 or MYb71_1_210
   KEGG R00754; MetaNetX MNXR95725

3. Glycerol:NAD+ oxidoreductase, EC 1.1.1.1
   NAD + Glycerol ⇌ H+ + NADH + D-Glyceraldehyde  (cytosol)
   Genes: MYb71_1_142 or MYb71_1_1519 or MYb71_1_210 or MYb71_1_2144 or MYb71_2_1725 or MYb71_2_1805 or MYb71_3_164
   KEGG R01036; MetaNetX MNXR95709

4. Retinol:NAD+ oxidoreductase, EC 1.1.1.1
   NAD + Retinol ⇌ H+ + NADH + Retinal  (cytosol)
   Genes: MYb71_1_142 or MYb71_1_210
   KEGG R02124; MetaNetX MNXR103439

5. (R)-Mevalonate:NAD+ oxidoreductase, EC 1.1.1.1
   NADH + Mevaldate → NAD + Mevalonic acid  (cytosol)
   Genes: MYb71_1_142 or MYb71_1_210
   KEGG R02246; MetaNetX MNXR107403

6. Propane-1,3-diol:NAD+ 1-oxidoreductase, EC 1.1.1.1
   H+ + NADH + Propanal ⇌ NAD + Optal  (cytosol)
   Genes: MYb71_1_142 or MYb71_1_210
   KEGG R02377; MetaNetX MNXR95727

7. Phenylethylalcohol:NAD+ oxidoreductase, EC 1.1.1.1
   NAD + 2-phenylethanol ⇌ H+ + NADH + alpha-Tolualdehyde  (cytosol)
   Genes: MYb71_1_142 or MYb71_1_210
   KEGG R02611; MetaNetX MNXR95722

8. 4-Hydroxyphenylethanol:NAD+ oxidoreductase, EC 1.1.1.1
   NAD + Tyrosol ⇌ H+ + NADH + 4-Hydroxyphenylacetaldehyde  (cytosol)
   Genes: MYb71_1_142 or MYb71_1_210
   KEGG R04304; MetaNetX MNXR108795

9. rxn03282, EC 1.1.1.1
   NAD + 5beta-Cholestane-3alpha,7alpha,26-triol ⇌ H+ + NADH + 3alpha,7alpha-Dihydroxy-5beta-cholestan-26-al  (cytosol)
   Genes: MYb71_1_142 or MYb71_1_210
   KEGG R04805; MetaNetX MNXR109129

10. 3,4-Dihydroxyphenylethyleneglycol:NAD+ oxidoreductase, EC 1.1.1.1
   NAD + 3,4-Dihydroxyphenylethyleneglycol ⇌ H+ + NADH + 3,4-Dihydroxymandelaldehyde  (cytosol)
   Genes: MYb71_1_142 or MYb71_1_210
   KEGG R04880; MetaNetX MNXR94833

11. 3-Methylbutanol:NAD(P) oxidoreductase, EC 1.1.1.1
   NAD + Isoamyl alcohol ⇌ H+ + NADH + 3-Methylbutanal  (cytosol)
   Genes: MYb71_1_142 or MYb71_1_210
   MetaNetX MNXR95720

12. 1-hydroxymethylnaphthalene:NAD+ oxidoreductase, EC 1.1.1.1
   NAD + 1-Naphthalenemethanol ⇌ H+ + NADH + 1-Naphthaldehyde  (cytosol)
   Genes: MYb71_1_142 or MYb71_1_210
   KEGG R06917; MetaNetX MNXR110642

13. (2-naphthyl)methanol:NAD+ oxidoreductase, EC 1.1.1.1
   NAD + (2-Naphthyl)methanol ⇌ H+ + NADH + 2-Naphthaldehyde  (cytosol)
   Genes: MYb71_1_142 or MYb71_1_210
   KEGG R06927; MetaNetX MNXR110652

14. Trichloroethanol:NAD+ oxidoreductase, EC 1.1.1.1
   H+ + NADH + Chloral hydrate → H2O + NAD + Trichloroethanol  (cytosol)
   Genes: MYb71_1_142 or MYb71_1_210
   KEGG R07105; MetaNetX MNXR110813

15. alcophosphamide:NAD+ oxidoreductase, EC 1.1.1.1
   H+ + NADH + Aldophosphamide ⇌ NAD + Alcophosphamide  (cytosol)
   Genes: MYb71_1_142 or MYb71_1_210
   KEGG R08281; MetaNetX MNXR111836

16. 2-phenyl-1,3-propanediol monocarbamate:NAD+ oxidoreductase, EC 1.1.1.1
   NAD + 2-Phenyl-1,3-propanediol monocarbamate ⇌ H+ + NADH + 3-Carbamoyl-2-phenylpropionaldehyde  (cytosol)
   Genes: MYb71_1_142 or MYb71_1_210
   KEGG R08306; MetaNetX MNXR111858

17. 4-hydroxy-5-phenyltetrahydro-1,3-oxazin-2-one:NAD+ oxidoreductase, EC 1.1.1.1
   NAD + 4-Hydroxy-5-phenyltetrahydro-1,3-oxazin-2-one ⇌ H+ + NADH + 5-Phenyl-1,3-oxazinane-2,4-dione  (cytosol)
   Genes: MYb71_1_142 or MYb71_1_210
   KEGG R08310; MetaNetX MNXR111862

18. 4-Methyl-2-oxopentanoate decarboxylase, EC 4.1.1.72
   H+ + 4MOP → CO2 + 3-Methylbutanal  (cytosol)
   MetaNetX MNXR95033

19. trans-3-Chloro-2-propene-1-ol:NAD+ oxidoreductase, EC 1.1.1.1
   NAD + trans-3-Chloro-2-propene-1-ol ⇌ H+ + NADH + 3-Chloroallyl aldehyde  (cytosol)
   Genes: MYb71_1_142 or MYb71_1_210
   KEGG R05233; MetaNetX MNXR109409

20. cis-3-Chloro-2-propene-1-ol:NAD+ oxidoreductase, EC 1.1.1.1
   NAD + cis-3-Chloro-2-propene-1-ol ⇌ H+ + NADH + cis-3-Chloroallyl aldehyde  (cytosol)
   Genes: MYb71_1_142 or MYb71_1_210
   KEGG R05234; MetaNetX MNXR109410

Genes: MYb71_1_1456, MYb71_1_910, MYb71_2_1327, MYb71_2_709, MYb71_1_1457, MYb71_1_909, MYb71_2_708, MYb71_1_1705, MYb71_1_1995, MYb71_1_393, MYb71_2_1378, MYb71_2_2100, MYb71_2_700, MYb71_2_767, MYb71_1_142, MYb71_1_210, MYb71_1_1519, MYb71_1_2144, MYb71_2_1725, MYb71_2_1805, MYb71_3_164

Subsystem: pyruvate fermentation to ethanol II